KBase model GCF_001029265.1: Arginine and proline metabolism
Organism: Spiroplasma eriocheiris
8 reactions and 4 genes.
The model file names no subsystems; reactions are grouped by the subsystem or pathway that their identifiers have in BiGG, VMH, KEGG or MetaCyc, so a group may be only a fragment of its pathway.

reaction | equation | compartment | EC | gene rule | PMID
L-glutamate 5-semialdehyde dehydratase (spontaneous) | L-Glutamate5-semialdehyde => H2O + H+ + 1-Pyrroline-5-carboxylate | cytosol | - | - | -
L-Arginine iminohydrolase | H2O + L-Arginine => NH3 + Citrulline | cytosol | 3.5.3.6 | SERIO_RS00950 | -
Agmatine iminohydrolase | H2O + Agmatine => NH3 + N-Carbamoylputrescine | cytosol | 3.5.3.12 | SERIO_RS05750 | -
Carbamoyl-phosphate:L-ornithine carbamoyltransferase | Ornithine + Carbamoylphosphate => Phosphate + H+ + Citrulline | cytosol | 2.1.3.3 | SERIO_RS05740 and SERIO_RS00955 | -
L-ornithine carboxy-lyase (putrescine-forming) | Ornithine + H+ => CO2 + Putrescine | cytosol | 4.1.1.17 | - | -
L-1-Pyrroline-3-hydroxy-5-carboxylate:NADP+ oxidoreductase | NADPH + H+ + 4-Hydroxy-L-glutamate => 2 H2O + NADP + 3-Hydroxy-L-1-pyrroline-5-carboxylate | cytosol | 1.5.1.12 | - | -
trans-4-Hydroxy-L-proline:NADP+ 5-oxidoreductase | NADPH + 2 H+ + 3-Hydroxy-L-1-pyrroline-5-carboxylate => NADP + trans-4-Hydroxy-L-proline | cytosol | 1.5.1.2 | - | -
L-Proline,2-oxoglutarate:oxygen oxidoreductase (4-hydroxylating) | CO2 + Succinate + trans-4-Hydroxy-L-proline => O2 + 2-Oxoglutarate + L-Proline | cytosol | 1.14.11.2, 1.14.11.57 | - | -

Genes: SERIO_RS00950, SERIO_RS05750, SERIO_RS05740, SERIO_RS00955